One subsystem of SRR9275498.asm1 (Gibbons-Lab/2021_microbiome_course_data), a genome-scale metabolic model of an organism or community that the file does not name: 13 reactions and 16 genes.
The model file names no subsystems; reactions are grouped by the subsystem or pathway that their identifiers have in BiGG, VMH, KEGG or MetaCyc, so a group may be only a fragment of its pathway.

1. FRD, EC 1.3.5.1
   FADH2 + Fumarate → FAD + Succinate  (cytosol)
   Genes: k141_31_27 or (k141_31_26 and k141_31_27)

2. Succinyl-CoA synthetase (ADP-forming), EC 6.2.1.5
   ATP + CoA + Succinate ⇌ ADP + Phosphate + Succinyl-CoA  (cytosol)
   Genes: k141_53_63 and k141_53_64

3. Fumarate reductase
   Fumarate + Menaquinol 8 → Menaquinone 8 + Succinate  (cytosol)
   Genes: k141_0_64 or k141_31_27 or (k141_31_26 and k141_31_27)

4. Fumarate reductase, EC 1.3.99.1
   2-Demethylmenaquinol 8 + Fumarate → 2-Demethylmenaquinone 8 + Succinate  (cytosol)
   Genes: k141_0_64 or k141_31_27 or (k141_31_26 and k141_31_27)

5. Fumarase, EC 4.2.1.2
   Fumarate + H2O ⇌ L-Malate  (cytosol)
   Genes: k141_48_82

6. Malate dehydrogenase, EC 1.1.1.299, 1.1.1.37
   L-Malate + NAD+ ⇌ H+ + NADH + Oxaloacetate  (cytosol)
   Genes: k141_0_125 or k141_74_12

7. Citrate synthase, EC 2.3.3.1, 2.3.3.16, 2.3.3.3
   Acetyl-CoA + H2O + Oxaloacetate → Citrate + CoA + H+  (cytosol)
   Genes: k141_73_214

8. Aconitate hydratase, EC 4.2.1.3
   Citrate ⇌ Isocitrate  (cytosol)
   Genes: k141_0_44 or k141_49_24 or (k141_49_24 and k141_49_25)

9. Aconitase (half-reaction B, Isocitrate hydro-lyase), EC 4.2.1.3
   Cis-Aconitate + H2O ⇌ Isocitrate  (cytosol)
   Genes: k141_0_44 or k141_49_24

10. Isocitrate dehydrogenase (NADP), EC 1.1.1.42
   Isocitrate + NADP+ ⇌ 2-Oxoglutarate + CO2 + NADPH  (cytosol)
   Genes: k141_14_21 or k141_74_48

11. 2-Oxogluterate dehydrogenase, EC 1.2.1.52, 1.2.4.2, 1.8.1.4, 2.3.1.61
   2-Oxoglutarate + CoA + NAD+ → CO2 + NADH + Succinyl-CoA  (cytosol)
   Genes: k141_66_96 or k141_77_100

12. Aconitase (half-reaction A, Citrate hydro-lyase), EC 4.2.1.3
   Citrate ⇌ Cis-Aconitate + H2O  (cytosol)
   Genes: k141_0_44 or k141_49_24

13. Succinate dehydrogenase, EC 1.3.5.1
   FADH2 + Fumarate → FAD + Succinate  (cytosol)
   Genes: k141_31_27 or (k141_31_26 and k141_31_27)

Subsystem: Citric Acid Cycle